One subsystem of Path2Models BMID000000141569, a genome-scale metabolic model of Fervidobacterium pennivorans (strain DSM 9078 / Ven5): 3 reactions and 3 genes.
The model assigns no subsystems; reactions are grouped by the KEGG pathway of their KEGG reaction, so a group may be only a fragment of its pathway. Arrows are two-way because the pipeline did not curate directions.

1. S-adenosylmethioninamine:spermidine 3-aminopropyltransferase, EC 2.5.1.16, 2.5.1.22
   H(+) + 5'-S-methyl-5'-thioadenosine + spermine(4+) <=> spermidine(3+) + S-adenosylmethioninaminium  (intracellular)
   Genes: Ferpe_1748
   KEGG R02869

2. (R)-Pantoate:beta-alanine ligase (AMP-forming), EC 6.3.2.1
   H(+) + diphosphate(3-) + AMP + (R)-pantothenate <=> beta-alanine zwitterion + ATP + (R)-pantoate  (intracellular)
   Genes: Ferpe_1830
   KEGG R02473

3. L-aspartate 1-carboxy-lyase (beta-alanine-forming), EC 4.1.1.11, 4.1.1.15
   H(+) + L-aspartate(1-) <=> CO(2) + beta-alanine zwitterion  (intracellular)
   Genes: Ferpe_1516
   KEGG R00489

Subsystem: beta-Alanine metabolism